Reactions with no subsystem in an organism or community that the file does not name
Subsystem of Halomonas_RASTV3 (EnuhBlaise/Halomonas-elongata-Genome-Scale-Model), a genome-scale metabolic model of an organism or community that the file does not name. It holds 17 reactions and 13 genes.

- NAD+ + 1-Propanol <-> H+ + NADH + Propanal in the cytosol. Alcohol dehydrogenase (propanol) (EC 1.1.1.202), encoded by fig_6666666_879901_peg_1223.
- 4-Carboxymuconolactone -> CO2 + H+ + 5-Oxo-4,5-dihydrofuran-2-acetate in the cytosol. 4 carboxymuconolactone decarboxylase (EC 4.1.1.44), no gene assigned.
- O-Acetyl-L-serine + Thiosulfate -> Acetate + S-Sulfo-L-cysteine in the cytosol. CYSS2 (EC 2.5.1.47), encoded by fig_6666666_879901_peg_2445.
- (S)-3-Hydroxydodecanoyl-CoA <-> H2O + Trans Dodec 2 enoyl CoA in the cytosol. 3 hydroxyacyl CoA dehydratase  3 hydroxydodecanoyl CoA, encoded by fig_6666666_879901_peg_3259.
- H+ + NADPH + Flavodoxin (oxidized) - obsolete -> NADP+ + Flavodoxin (reduced) - obsolete in the cytosol. Flavodoxin reductase (NADPH) (EC 1.19.1.1, 1.19.1.), encoded by fig_6666666_879901_peg_152 or fig_6666666_879901_peg_2993 or fig_6666666_879901_peg_3037.
- Glutaredoxin (oxidized) + 2 Reduced glutathione -> Glutaredoxin (reduced) + Oxidized glutathione in the cytosol. Glutaredoxin reductase (EC 1.8.4.2), encoded by fig_6666666_879901_peg_1107 or fig_6666666_879901_peg_2886.
- Oxidized glutathione + 2 H2O <-> 2 Reduced glutathione + Hydrogen peroxide in the extracellular space. Glutathione peroxidase, encoded by fig_6666666_879901_peg_1392.
- 3-Oxohexanoyl-CoA + CoA -> Acetyl-CoA + Butanoyl-CoA in the cytosol. 3-ketoacyl-CoA thiolase (EC 2.3.1.9), encoded by fig_6666666_879901_peg_1830 or fig_6666666_879901_peg_2360.
- Acetoacetyl-CoA + Acetyl-CoA + H2O -> CoA + H+ + Hydroxymethylglutaryl CoA C27H39N7O20P3S in the cytosol. Hydroxymethylglutaryl CoA synthase (ir) (EC 2.3.3.10), no gene assigned.
- 3-Oxooctanoyl-CoA + CoA -> Acetyl-CoA + Hexanoyl-CoA (n-C6:0CoA) in the cytosol. 3-ketoacyl-CoA thiolase (EC 2.3.1.9), encoded by fig_6666666_879901_peg_2360.
- 3-Oxodecanoyl-CoA + CoA -> Acetyl-CoA + Octanoyl-CoA (n-C8:0CoA) in the cytosol. 3-ketoacyl-CoA thiolase (EC 2.3.1.9), encoded by fig_6666666_879901_peg_2360.
- 3-Oxododecanoyl-CoA + CoA -> Acetyl-CoA + Decanoyl-CoA (n-C10:0CoA) in the cytosol. 3-ketoacyl-CoA thiolase (EC 2.3.1.9), encoded by fig_6666666_879901_peg_2360.
- 3-Oxotetradecanoyl-CoA + CoA -> Acetyl-CoA + Dodecanoyl-CoA (n-C12:0CoA) in the cytosol. 3-ketoacyl-CoA thiolase (EC 2.3.1.9), encoded by fig_6666666_879901_peg_2360.
- 3-Oxohexadecanoyl-CoA + CoA -> Acetyl-CoA + Tetradecanoyl-CoA (n-C14:0CoA) in the cytosol. 3-ketoacyl-CoA thiolase (EC 2.3.1.9), encoded by fig_6666666_879901_peg_2360.
- L-Glutamate + N-Succinyl-2-L-amino-6-oxoheptanedioate -> 2-Oxoglutarate + N-Succinyl-LL-2,6-diaminoheptanedioate in the cytosol. Succinyldiaminopimelate transaminase (EC 2.6.1.17), encoded by fig_6666666_879901_peg_1385.
- 0.000215957 10-Formyltetrahydrofolate + 0.497466 L-Alanine + 0.000215957 S-Adenosyl-L-methionine + 0.286451 L-Arginine + 0.233442 L-Asparagine + 0.233442 L-Aspartate + 52.4155 ATP + 0.00504062 Calcium + 0.00504062 Chloride + 0.000557809 CoA + 9.68419e-05 Co2+ + 0.129292 CTP + 0.000686609 Cu2+ + 0.0886878 L-Cysteine + 0.0253397 DATP + 0.0261638 DCTP + 0.0261638 DGTP + 0.0253397 DTTP + 0.000215957 FAD + 0.00650293 Fe2+ + 0.00756142 Fe3+ + 0.254849 L-Glutamine + 0.254849 L-Glutamate + 0.59329 Glycine + 0.208303 GTP + 47.0666 H2O + 0.0917461 L-Histidine + 0.281354 L-Isoleucine + 0.189029 Potassium + 0.436303 L-Leucine + 0.332324 L-Lysine + 0.148832 L-Methionine + 0.00840103 Magnesium + 0.000215957 5,10-Methylenetetrahydrofolate + 0.000669178 Mn2+ + 9.68419e-05 Menaquinol 8 + 0.00177318 NAD+ + 0.000432883 NADP+ + 0.179414 L-Phenylalanine + 0.214074 L-Proline + 0.000215957 Pyridoxal 5'-phosphate + 0.000215957 Riboflavin + 0.208977 L-Serine + 0.004201 Sulfate + 0.000215957 5,6,7,8-Tetrahydrofolate + 0.000215957 Thiamine diphosphate + 0.245675 L-Threonine + 0.0550478 L-Tryptophan + 0.133541 L-Tyrosine + 0.0968419 Undecaprenyl-diphospho-N-acetylmuramoyl-(N-acetylglucosamine)-L-ala-D-glu-meso-2,6-diaminopimeloyl-D-ala-D-ala + 0.139553 UTP + 0.409798 L-Valine + 0.000330231 Zinc -> 52.2462 ADP + 52.2462 H+ + 52.242 Phosphate + 0.749462 Diphosphate in the cytosol. Biomass reaction, no gene assigned.
- (R)-3-Hydroxybutyryl-CoA <-> Poly-beta-hydroxybutyrate + CoA in the cytosol. PHB synthetase, encoded by fig|6666666.879901.peg.502.